GCF_000010185_Fm (hariszaf/metabolic_toy_model): Oxidative Phosphorylation
Organism: an organism or community that the file does not name
7 reactions and 7 genes.
The model file names no subsystems; reactions are grouped by the subsystem or pathway that their identifiers have in BiGG, VMH, KEGG or MetaCyc, so a group may be only a fragment of its pathway.

1. Calcium transport via ABC system (CA2abc), EC 3.6.3.8
   ATP [cytosol] + Calcium [extracellular space] + H2O [cytosol] => ADP [cytosol] + Calcium [cytosol] + H+ [cytosol] + Phosphate [cytosol]
   Genes: NC_010376_1_1581

2. Cytochrome c oxidase aa3  2 protons1 electron    periplasm (CYTCAA3pp)
   2 Ferrocytochrome c C42H53FeN8O6S2 [cytosol] + 2 H+ [cytosol] + 0.5 O2 [cytosol] => 2 Ferricytochrome c C42H52FeN8O6S2 [cytosol] + H2O [cytosol] + 2 H+ [periplasm]

3. Polyphosphate kinase (PPK)
   ATP + Phosphate => ADP + Diphosphate  (cytosol)
   Genes: NC_010376_1_1564 or NC_010376_1_447

4. Polyphosphate kinase (PPK2)
   ATP + Diphosphate => ADP + Inorganic triphosphate  (cytosol)
   Genes: NC_010376_1_1564 or NC_010376_1_447

5. Thioredoxin reductase (NADPH) (TRDR), EC 1.6.4.5, 1.8.1.9
   H+ + NADPH + Oxidized thioredoxin => NADP+ + Reduced thioredoxin  (cytosol)
   Genes: NC_010376_1_443

6. Cytochrome oxidase bd (menaquinol-8: 2 protons) (periplasm) (CYTBD2pp)
   2 H+ [cytosol] + Menaquinol 8 [cytosol] + 0.5 O2 [cytosol] => H2O [cytosol] + 2 H+ [periplasm] + Menaquinone 8 [cytosol]
   Genes: NC_010376_1_1076 and NC_010376_1_1077

7. NADPH Quinone Reductase (Menaquinone-8) (NADPHQR3)
   H+ + Menaquinone 8 + NADPH => Menaquinol 8 + NADP+  (cytosol)
   Genes: NC_010376_1_1161

Genes: NC_010376_1_1581, NC_010376_1_1076, NC_010376_1_1077, NC_010376_1_1161, NC_010376_1_1564, NC_010376_1_447, NC_010376_1_443